v1 (niazchebuet/mazie_CH): Glycine and Serine Metabolism
Organism: an organism or community that the file does not name
6 reactions and 5 genes.
The model file names no subsystems; reactions are grouped by the subsystem or pathway that their identifiers have in BiGG, VMH, KEGG or MetaCyc, so a group may be only a fragment of its pathway.

reaction | equation | compartment | EC | gene rule | PMID
r197: Sorbitol (glucitol) dehydrogenase (NAD+) | NAD+ + D-Sorbitol ⇌ D-Fructose + NADH | cytoplasm | 1.1.1.9 | - | -
r295: Phosphoglycerate dehydrogenase | 3-Phospho-D-glycerate + NAD+ ⇌ NADH + 3-Phosphonooxypyruvate | cytoplasm | 1.1.1.95 | 408801 | -
r312: L-Serine ammonia-lyase | L-Serine → Ammonia + Pyruvate | cytoplasm | 4.3.1.17 | 379563 | -
r313: Threonine dehydratase | L-Threonine → Ammonia + 2-Oxobutanoate | cytoplasm | 4.3.1.19 | 183792 or 379563 | -
r313m: Threonine dehydratase | L-Threonine (mitochondrial) → Ammonia (mitochondrial) + 2-Oxobutanoate (mitochondrial) | mitochondria | 4.3.1.19 | 204894 | -
RNBC_61 | NAD+ (mitochondrial) + (S)-Malate (mitochondrial) ⇌ NADH (mitochondrial) + CO2 + Pyruvate (mitochondrial) | mitochondria | 1.1.1.38, 1.1.1.39 | 170749 | -

Genes: 408801, 379563, 183792, 204894, 170749